Lysosome - Burkholderia mallei 23344
KEGG pathway bmal04142
Organism: Burkholderia mallei 23344 (Prokaryotes > Bacteria > Betaproteobacteria > Burkholderia)
Derived from the reference map by orthology, which does not show that the pathway is active here.
Class: Cellular Processes > Transport and catabolism

[Genes]
chb (DM55_1023): chitobiase [K12373; EC 3.2.1.52]
DM55_429: putative beta-mannosidase [K01192; EC 3.2.1.25]
